One subsystem of AGORA 1.03 Streptococcus lutetiensis 033, a genome-scale metabolic model of Streptococcus lutetiensis 033: 16 reactions and 7 genes.

1. Amylomaltase (maltotriose), EC 2.4.1.25
   Maltose + maltotriose → D-glucose + Maltotetraose  (cytosol)
   Genes: g.206799.CDS.1271

2. beta-glucosidase (methyl-alpha-D-glucoside)
   Water + alpha-Methyl-D-glucoside ⇌ D-glucose + methanol  (cytosol)
   Genes: g.206799.CDS.182 or g.206799.CDS.521

3. beta-glucosidase
   Water + beta-Methylglucoside ⇌ D-glucose + methanol  (cytosol)
   Genes: g.206799.CDS.182 or g.206799.CDS.521

4. Amylomaltase (maltotetraose), EC 2.4.1.25
   Maltose + Maltotetraose → D-glucose + maltopentaose  (cytosol)
   Genes: g.206799.CDS.1271

5. Amylomaltase (maltopentaose), EC 2.4.1.25
   Maltose + maltopentaose → D-glucose + Maltohexaose  (cytosol)
   Genes: g.206799.CDS.1271

6. Amylomaltase (maltohexaose), EC 2.4.1.25
   Maltose + Maltohexaose → D-glucose + maltoheptaose  (cytosol)
   Genes: g.206799.CDS.1271

7. Maltodextrin phosphorylase (maltoheptaose), EC 2.4.1.1
   maltoheptaose + hydrogenphosphate ⇌ D-Glucose 1-phosphate + Maltohexaose  (cytosol)
   Genes: g.206799.CDS.928

8. 3 phospho D glyceroyl phosphate alpha D glucose 1 phosphate 6 phosphotransferase
   3-Phospho-D-glyceroyl phosphate + D-Glucose 1-phosphate ⇌ 3-Phospho-D-glycerate + Alpha-D-Glucose 1,6-bisphosphate  (cytosol)
   Genes: g.206799.CDS.194

9. Maltodextrin phosphorylase (maltopentaose), EC 2.4.1.1
   maltopentaose + hydrogenphosphate ⇌ D-Glucose 1-phosphate + Maltotetraose  (cytosol)
   Genes: g.206799.CDS.928

10. Maltodextrin phosphorylase (maltohexaose), EC 2.4.1.1
   Maltohexaose + hydrogenphosphate ⇌ D-Glucose 1-phosphate + maltopentaose  (cytosol)
   Genes: g.206799.CDS.928

11. 1,4-beta-D-Glucan glucohydrolase, EC 3.2.1.21, 3.2.1.74
   cellobiose + Water → 2 D-glucose  (cytosol)
   Genes: (g.206799.CDS.521 or g.206799.CDS.182) or g.206799.CDS.113

12. 1,4-beta-D-Glucan glucohydrolase, reversible
   cellobiose + Water ⇌ 2 beta D-glucose  (cytosol)
   Genes: g.206799.CDS.182 or g.206799.CDS.521

13. beta-fructofuranosidase, EC 3.2.1.26
   Water + Sucrose 6-phosphate → D-Fructose + D-Glucose 6-phosphate  (cytosol)

14. glycogen phosphorylase
   Glycogen + hydrogenphosphate → D-Glucose 1-phosphate  (cytosol)
   Genes: g.206799.CDS.928

15. maltose-6-phosphate hydrolase
   Water + Maltose 6-phosphate → D-Glucose 6-phosphate + D-glucose  (cytosol)

16. maltose O-acetyltransferase, EC 2.3.1.79
   Acetyl-CoA + Maltose ⇌ Acetyl-maltose + Coenzyme A  (cytosol)
   Genes: g.206799.CDS.1072

Subsystem: Starch and sucrose metabolism